One subsystem of iJL197 (jclachance/iJL208), a genome-scale metabolic model of an organism or community that the file does not name: 5 reactions and 4 genes.

1. UTP-glucose-1-phosphate uridylyltransferase (irreversible), EC 2.7.7.64, 2.7.7.9
   D-Glucose 1-phosphate + H+ + UTP -> Phosphate + UDPglucose  (cytosol)
   Genes: hit1 [Mfl245]

2. UDP glycosyltransferase M. florum
   1,2-Diacyl-sn-glycerol + GDP-D-mannose + 2 UDP-N-acetyl-D-glucosamine + 5 UDPglucose -> Capsular polysaccharide M. florum + GDP + 7 UDP  (cytosol)
   Genes: Mfl568

3. Capsular Polysaccharide flipase
   Capsular polysaccharide M. florum [cytosol] -> Capsular polysaccharide M. florum [extracellular space]
   Genes: Mfl562

4. Phosphoglucomutase, EC 5.4.2.2, 5.4.2.5
   D-Glucose 1-phosphate <-> D-Glucose 6-phosphate  (cytosol)
   Genes: Mfl120

5. Phosphomannomutase, EC 5.4.2.8
   D-Mannose 1-phosphate <-> D-Mannose 6-phosphate  (cytosol)
   Genes: Mfl120

Subsystem: Cell Enveloppe Biosynthesis